One subsystem of AGORA2 Alcaligenes faecalis subsp faecalis NCIB 8687, a genome-scale metabolic model of Alcaligenes faecalis subsp faecalis NCIB 8687, version 2.01: 3 reactions and 2 genes.

- H2O + 1D-myo-inositol 1-phosphate(2-) → myo-inositol + phosphate in the cytosol. Myo-Inositol 1-Phosphatase (EC 3.1.3.25), encoded by g.24921.CDS.1328 or g.24921.CDS.2448. Rhea 27673; KEGG R01185; MetaNetX MNXR101570.
- H2O + 1D-myo-inositol 3-phosphate(2-) → myo-inositol + phosphate in the cytosol. Myo-Inositol 3-Phosphatase (EC 3.1.3.25), encoded by g.24921.CDS.1328 or g.24921.CDS.2448. Rhea 30742; KEGG R01187; MetaNetX MNXR101574.
- H2O + 1D-myo-inositol 4-phosphate(2-) → myo-inositol + phosphate in the cytosol. Myo-Inositol 4-Phosphatase (EC 3.1.3.25), encoded by g.24921.CDS.1328 or g.24921.CDS.2448. Rhea 30738; KEGG R01186; MetaNetX MNXR101579.

Subsystem: Inositol phosphate metabolism